One subsystem of Ruminococcus flavefaciens FD-1 (cgj-tang/MAMBO_MCMC_run), a genome-scale metabolic model of Ruminococcus flavefaciens: 59 reactions and 37 genes.
The model file names no subsystems; reactions are grouped by the subsystem or pathway that their identifiers have in BiGG, VMH, KEGG or MetaCyc, so a group may be only a fragment of its pathway.

1. N-Acetyl-D-glucosamine transport via PEP:Pyr PTS, EC 2.7.1.69
   N-acetyl-D-glucosamine [extracellular] + Phosphoenolpyruvate [cytosol] → N-acetyl-D-glucosamine 6-phosphate(2-) [cytosol] + pyruvate [cytosol]
   Genes: (g.2724.peg.3409 or g.2724.peg.2976) and g.2724.peg.2876

2. Adenosylcobalamin transport via ABC system
   Adenosylcobalamin [extracellular] + ATP [cytosol] + Water [cytosol] → Adenosylcobalamin [cytosol] + ADP [cytosol] + proton [cytosol] + hydrogenphosphate [cytosol]
   Genes: g.2724.peg.928 and g.2724.peg.785 and g.2724.peg.401

3. AMP transport in/out via proton symport
   AMP [extracellular] + proton [extracellular] ⇌ AMP [cytosol] + proton [cytosol]

4. arbutin transport via PEP:Pyr PTS
   Arbutin [extracellular] + Phosphoenolpyruvate [cytosol] → Arbutin 6-phosphate [cytosol] + pyruvate [cytosol]
   Genes: (g.2724.peg.3409 or g.2724.peg.2976) and g.2724.peg.2876

5. L-arabinose transport via ABC system, EC 3.6.3.17
   L-arabinose [extracellular] + ATP [cytosol] + Water [cytosol] → ADP [cytosol] + L-arabinose [cytosol] + proton [cytosol] + hydrogenphosphate [cytosol]
   Genes: g.2724.peg.3900

6. L-aspartate reversible transport via proton symport
   L-aspartate(1-) [extracellular] + proton [extracellular] ⇌ L-aspartate(1-) [cytosol] + proton [cytosol]

7. Cob(II)alamin transport via ABC system
   ATP [cytosol] + Cob(II)alamin [extracellular] + Water [cytosol] → ADP [cytosol] + Cob(II)alamin [cytosol] + proton [cytosol] + hydrogenphosphate [cytosol]
   Genes: g.2724.peg.401 and g.2724.peg.928 and g.2724.peg.785

8. cadmium transport out via ABC system, EC 3.6.3.3, 3.6.3.46
   ATP [cytosol] + Cadmium [cytosol] + Water [cytosol] → ADP [cytosol] + Cadmium [extracellular] + proton [cytosol] + hydrogenphosphate [cytosol]
   Genes: g.2724.peg.3804 or g.2724.peg.1682 or g.2724.peg.799 or g.2724.peg.3652 or g.2724.peg.2133

9. Cellobiose transport via ATP transporter
   ATP [cytosol] + cellobiose [extracellular] + Water [cytosol] → ADP [cytosol] + cellobiose [cytosol] + proton [cytosol] + hydrogenphosphate [cytosol]

10. cobalt transport in/out via permease (no H+)
   Co2+ [cytosol] ⇌ Co2+ [extracellular]
   Genes: g.2724.peg.3884 or g.2724.peg.2496

11. chromate transport out via proton antiport
   chromate [cytosol] + proton [extracellular] ⇌ chromate [extracellular] + proton [cytosol]
   Genes: g.2724.peg.531

12. iron (II) transport via ABC system
   ATP [cytosol] + Fe2+ [extracellular] + Water [cytosol] → ADP [cytosol] + Fe2+ [cytosol] + proton [cytosol] + hydrogenphosphate [cytosol]
   Genes: g.2724.peg.1179 or g.2724.peg.3682 or g.2724.peg.844 or g.2724.peg.467 or g.2724.peg.812

13. iron (III) transport via ABC system, EC 3.6.3.30
   ATP [cytosol] + Fe3+ [extracellular] + Water [cytosol] → ADP [cytosol] + Fe3+ [cytosol] + proton [cytosol] + hydrogenphosphate [cytosol]
   Genes: Unknown

14. D-fructose transport via PEP:Pyr PTS
   D-Fructose [extracellular] + Phosphoenolpyruvate [cytosol] → D-Fructose 1-phosphate [cytosol] + pyruvate [cytosol]
   Genes: g.2724.peg.2876 and (g.2724.peg.3099 or g.2724.peg.2321) and (g.2724.peg.3409 or g.2724.peg.2976) and (g.2724.peg.3099 or g.2724.peg.2321) and (g.2724.peg.3099 or g.2724.peg.2321)

15. Galactitol transport via PEP:Pyr PTS
   galactitol [extracellular] + Phosphoenolpyruvate [cytosol] → Galactitol 1-phosphate [cytosol] + pyruvate [cytosol]
   Genes: (g.2724.peg.2976 or g.2724.peg.3409) and g.2724.peg.2876

16. galacturonate transport in via proton symport
   D-Galacturonate [cytosol] + proton [cytosol] ⇌ D-Galacturonate [extracellular] + proton [extracellular]

17. D-galactose transport via ABC system, EC 3.6.3.17
   ATP [cytosol] + D-Galactose [extracellular] + Water [cytosol] → ADP [cytosol] + D-Galactose [cytosol] + proton [cytosol] + hydrogenphosphate [cytosol]

18. D-glucosamine transport via PEP:Pyr PTS
   D-Glucosamine [extracellular] + Phosphoenolpyruvate [cytosol] → D-Glucosamine 6-phosphate [cytosol] + pyruvate [cytosol]
   Genes: g.2724.peg.2876 and (g.2724.peg.2976 or g.2724.peg.3409)

19. D-glucose transport via ABC system, EC 3.6.3.17
   ATP [cytosol] + D-glucose [extracellular] + Water [cytosol] → ADP [cytosol] + D-glucose [cytosol] + proton [cytosol] + hydrogenphosphate [cytosol]
   Genes: g.2724.peg.3900

20. D-glucose transport via PEP:Pyr PTS
   D-glucose [extracellular] + Phosphoenolpyruvate [cytosol] → D-Glucose 6-phosphate [cytosol] + pyruvate [cytosol]
   Genes: (g.2724.peg.2976 or g.2724.peg.3409) and g.2724.peg.2876

21. L-glutamine transport via ABC system, EC 3.6.3.21
   ATP [cytosol] + L-glutamine [extracellular] + Water [cytosol] → ADP [cytosol] + L-glutamine [cytosol] + proton [cytosol] + hydrogenphosphate [cytosol]
   Genes: g.2724.peg.3367

22. hydrogen transport
   Hydrogen [cytosol] ⇌ Hydrogen [extracellular]

23. hexanesulfonate transport via ABC system
   ATP [cytosol] + Water [cytosol] + hexanesulfonate [extracellular] → ADP [cytosol] + proton [cytosol] + hexanesulfonate [cytosol] + hydrogenphosphate [cytosol]
   Genes: g.2724.peg.3751 and g.2724.peg.3988

24. L-isoleucine transport via ABC system
   ATP [cytosol] + Water [cytosol] + L-isoleucine [extracellular] → ADP [cytosol] + proton [cytosol] + L-isoleucine [cytosol] + hydrogenphosphate [cytosol]
   Genes: g.2724.peg.335

25. lactose transport via ABC system (import)
   ATP [cytosol] + Water [cytosol] + Lactose [extracellular] → ADP [cytosol] + proton [cytosol] + Lactose [cytosol] + hydrogenphosphate [cytosol]
   Genes: g.2724.peg.3918

26. L-cysteate transport via ABC system
   L-cysteate(1-) [extracellular] + ATP [cytosol] + Water [cytosol] → L-cysteate(1-) [cytosol] + ADP [cytosol] + proton [cytosol] + hydrogenphosphate [cytosol]
   Genes: g.2724.peg.3988 and g.2724.peg.3751

27. L-leucine transport via ABC system
   ATP [cytosol] + Water [cytosol] + L-leucine [extracellular] → ADP [cytosol] + proton [cytosol] + L-leucine [cytosol] + hydrogenphosphate [cytosol]
   Genes: g.2724.peg.335

28. maltose transport via ABC system, EC 3.6.3.19
   ATP [cytosol] + Water [cytosol] + Maltose [extracellular] → ADP [cytosol] + proton [cytosol] + Maltose [cytosol] + hydrogenphosphate [cytosol]
   Genes: g.2724.peg.3900 or g.2724.peg.3918

29. maltose transport via PEP:Pyr PTS
   Maltose [extracellular] + Phosphoenolpyruvate [cytosol] → Maltose 6-phosphate [cytosol] + pyruvate [cytosol]
   Genes: (g.2724.peg.2976 or g.2724.peg.3409) and g.2724.peg.2876

30. D-mannose transport via PEP:Pyr PTS
   D-Mannose [extracellular] + Phosphoenolpyruvate [cytosol] → D-Mannose 6-phosphate [cytosol] + pyruvate [cytosol]
   Genes: (g.2724.peg.3409 or g.2724.peg.2976) and g.2724.peg.2876

31. D-methionine transport via ABC system
   ATP [cytosol] + Water [cytosol] + D-Methionine [extracellular] → ADP [cytosol] + proton [cytosol] + D-Methionine [cytosol] + hydrogenphosphate [cytosol]
   Genes: g.2724.peg.1268 and g.2724.peg.1485

32. L-methionine S-oxide transport via ABC system
   ATP [cytosol] + Water [cytosol] + L-Methionine Sulfoxide [extracellular] → ADP [cytosol] + proton [cytosol] + L-Methionine Sulfoxide [cytosol] + hydrogenphosphate [cytosol]
   Genes: g.2724.peg.1485 and g.2724.peg.1268

33. L-methionine R-oxide transport via ABC system
   ATP [cytosol] + Water [cytosol] + L-methionine-R-sulfoxide [extracellular] → ADP [cytosol] + proton [cytosol] + L-methionine-R-sulfoxide [cytosol] + hydrogenphosphate [cytosol]
   Genes: g.2724.peg.1485 and g.2724.peg.1268

34. L-methionine transport via ABC system
   ATP [cytosol] + Water [cytosol] + L-methionine [extracellular] → ADP [cytosol] + proton [cytosol] + L-methionine [cytosol] + hydrogenphosphate [cytosol]
   Genes: g.2724.peg.1485 and g.2724.peg.1268

35. mannitol transport via PEP:Pyr PTS
   D-Mannitol [extracellular] + Phosphoenolpyruvate [cytosol] → D-Mannitol 1-phosphate [cytosol] + pyruvate [cytosol]
   Genes: g.2724.peg.2876 and (g.2724.peg.3409 or g.2724.peg.2976)

36. manganese transport in via proton symport
   proton [extracellular] + Mn2+ [extracellular] → proton [cytosol] + Mn2+ [cytosol]
   Genes: Unknown

37. MOPS transport via ABC system
   ATP [cytosol] + Water [cytosol] + 3-(n-Morpholino)Propanesulfonic Acid [extracellular] → ADP [cytosol] + proton [cytosol] + 3-(n-Morpholino)Propanesulfonic Acid [cytosol] + hydrogenphosphate [cytosol]
   Genes: g.2724.peg.3988 and g.2724.peg.3751

38. methanesulfonate transport via ABC system (periplasm)
   ATP [cytosol] + Water [cytosol] + methanesulfonate [extracellular] → ADP [cytosol] + proton [cytosol] + methanesulfonate [cytosol] + hydrogenphosphate [cytosol]
   Genes: g.2724.peg.3988 and g.2724.peg.3751

39. L-phenylalanine reversible transport via proton symport
   proton [extracellular] + L-phenylalanine [extracellular] ⇌ proton [cytosol] + L-phenylalanine [cytosol]

40. phosphate transport via ABC system, EC 3.6.3.27
   ATP [cytosol] + Water [cytosol] + hydrogenphosphate [extracellular] → ADP [cytosol] + proton [cytosol] + 2 hydrogenphosphate [cytosol]

41. phosphate transport in/out via three Na+ symporter
   3 Sodium [extracellular] + hydrogenphosphate [extracellular] ⇌ 3 Sodium [cytosol] + hydrogenphosphate [cytosol]
   Genes: g.2724.peg.84

42. propionate transporter, irreversible
   propionate [cytosol] → propionate [extracellular]

43. D-ribose transport via ABC system, EC 3.6.3.17
   ATP [cytosol] + Water [cytosol] + D-ribose [extracellular] → ADP [cytosol] + proton [cytosol] + hydrogenphosphate [cytosol] + D-ribose [cytosol]
   Genes: g.2724.peg.1594

44. salicin transport via PEP:Pyr PTS
   Phosphoenolpyruvate [cytosol] + Salicin [extracellular] → pyruvate [cytosol] + Salicin 6-phosphate [cytosol]
   Genes: (g.2724.peg.3409 or g.2724.peg.2976) and g.2724.peg.2876

45. L-serine reversible transport via proton symport
   proton [extracellular] + L-serine [extracellular] ⇌ proton [cytosol] + L-serine [cytosol]

46. sulfate transport in via proton symport
   proton [extracellular] + sulfate [extracellular] ⇌ proton [cytosol] + sulfate [cytosol]
   Genes: g.2724.peg.3384 or g.2724.peg.2474

47. sucrose transport via PEP:Pyr PTS, EC 2.7.1.69
   Phosphoenolpyruvate [cytosol] + Sucrose [extracellular] → pyruvate [cytosol] + Sucrose 6-phosphate [cytosol]
   Genes: (g.2724.peg.3409 or g.2724.peg.2976) and g.2724.peg.2876

48. taurine transport via ABC system, EC 3.6.3.36
   ATP [cytosol] + Water [cytosol] + Taurine [extracellular] → ADP [cytosol] + proton [cytosol] + hydrogenphosphate [cytosol] + Taurine [cytosol]
   Genes: g.2724.peg.3988 and g.2724.peg.3751

49. L-threonine reversible transport via proton symport
   proton [extracellular] + L-threonine [extracellular] ⇌ proton [cytosol] + L-threonine [cytosol]

50. trehalose transport via PEP:Pyr PTS, EC 2.7.1.69
   Phosphoenolpyruvate [cytosol] + Trehalose [extracellular] → pyruvate [cytosol] + alpha,alpha-Trehalose 6-phosphate [cytosol]
   Genes: (g.2724.peg.2976 or g.2724.peg.3409) and g.2724.peg.2876

51. L-tryptophan reversible transport via proton symport
   proton [extracellular] + L-tryptophan [extracellular] ⇌ proton [cytosol] + L-tryptophan [cytosol]
   Genes: Unknown

52. L-tyrosine reversible transport via proton symport
   proton [extracellular] + L-tyrosine [extracellular] ⇌ proton [cytosol] + L-tyrosine [cytosol]

53. L-valine transport via ABC system
   ATP [cytosol] + Water [cytosol] + L-valine [extracellular] → ADP [cytosol] + proton [cytosol] + hydrogenphosphate [cytosol] + L-valine [cytosol]
   Genes: g.2724.peg.335

54. L-valine reversible transport via proton symport
   proton [extracellular] + L-valine [extracellular] ⇌ proton [cytosol] + L-valine [cytosol]

55. zinc transport via ABC system, EC 3.6.3.5
   ATP [cytosol] + Water [cytosol] + Zinc [extracellular] → ADP [cytosol] + proton [cytosol] + hydrogenphosphate [cytosol] + Zinc [cytosol]
   Genes: g.2724.peg.2447 and g.2724.peg.2931 and g.2724.peg.2470

56. Copper transport via ABC system, EC 3.6.3.4
   ATP [cytosol] + Cu2+ [extracellular] + Water [cytosol] → ADP [cytosol] + Cu2+ [cytosol] + proton [cytosol] + hydrogenphosphate [cytosol]
   Genes: g.2724.peg.799 or g.2724.peg.1682 or g.2724.peg.2133 or g.2724.peg.3652 or g.2724.peg.3804

57. Copper export via ATPase, EC 3.6.3, 3.6.3.4
   ATP [cytosol] + Cu2+ [cytosol] + Water [cytosol] → ADP [cytosol] + Cu2+ [extracellular] + proton [cytosol] + hydrogenphosphate [cytosol]
   Genes: g.2724.peg.3652 or g.2724.peg.2133 or g.2724.peg.1682 or g.2724.peg.799 or g.2724.peg.3804

58. magnesium transport via ABC system, EC 3.6.3.2
   ATP [cytosol] + Water [cytosol] + magnesium [extracellular] → ADP [cytosol] + proton [cytosol] + magnesium [cytosol] + hydrogenphosphate [cytosol]
   Genes: Unknown

59. magnesium transport in/out via permease (no H+)
   magnesium [cytosol] ⇌ magnesium [extracellular]
   Genes: g.2724.peg.3884 or g.2724.peg.2496

Subsystem: Transport